Biosynthesis of nucleotide sugars - Sulfobacillus thermotolerans
KEGG pathway sthr01250
Organism: Sulfobacillus thermotolerans (Prokaryotes > Bacteria > Clostridia > Sulfobacillus)
Derived from the reference map by orthology, which does not show that the pathway is active here.
Class: Pathway map

UDP-MurNAc biosynthesis, Fru-6P => UDP-MurNAc (module M00995, complete in this genome)
(1) D-Fructose 6-phosphate => D-Glucosamine 6-phosphate. L-Glutamine + D-Fructose 6-phosphate <=> L-Glutamate + D-Glucosamine 6-phosphate (R00768, EC 2.6.1.16). Catalysed by glutamine---fructose-6-phosphate transaminase (isomerizing): BXT84_08315.
(2) D-Glucosamine 6-phosphate => alpha-D-Glucosamine 1-phosphate. alpha-D-Glucosamine 1-phosphate <=> D-Glucosamine 6-phosphate (R02060, EC 5.4.2.10). Catalysed by phosphoglucosamine mutase: BXT84_08310.
(3) alpha-D-Glucosamine 1-phosphate => N-Acetyl-alpha-D-glucosamine 1-phosphate. Acetyl-CoA + alpha-D-Glucosamine 1-phosphate <=> CoA + N-Acetyl-alpha-D-glucosamine 1-phosphate (R05332, EC 2.3.1.157). Catalysed by bifunctional UDP-N-acetylglucosamine pyrophosphorylase / glucosamine-1-phosphate N-acetyltransferase: BXT84_01515.
(4) N-Acetyl-alpha-D-glucosamine 1-phosphate => UDP-N-acetyl-alpha-D-glucosamine. UTP + N-Acetyl-alpha-D-glucosamine 1-phosphate <=> Diphosphate + UDP-N-acetyl-alpha-D-glucosamine (R00416, EC 2.7.7.23). Catalysed by bifunctional UDP-N-acetylglucosamine pyrophosphorylase / glucosamine-1-phosphate N-acetyltransferase: BXT84_01515.
(5) UDP-N-acetyl-alpha-D-glucosamine => UDP-N-acetyl-3-(1-carboxyvinyl)-D-glucosamine. Phosphoenolpyruvate + UDP-N-acetyl-alpha-D-glucosamine <=> UDP-N-acetyl-3-(1-carboxyvinyl)-D-glucosamine + Orthophosphate (R00660, EC 2.5.1.7). Catalysed by UDP-N-acetylglucosamine 1-carboxyvinyltransferase: BXT84_08585, BXT84_10940.
(6) UDP-N-acetyl-3-(1-carboxyvinyl)-D-glucosamine => UDP-N-acetylmuramate. UDP-N-acetylmuramate + NAD+ <=> UDP-N-acetyl-3-(1-carboxyvinyl)-D-glucosamine + NADH + H+ (R03191, EC 1.3.1.98). Catalysed by UDP-N-acetylmuramate dehydrogenase: BXT84_10935. Alternatively: UDP-N-acetylmuramate + NADP+ <=> UDP-N-acetyl-3-(1-carboxyvinyl)-D-glucosamine + NADPH + H+ (R03192, EC 1.3.1.98). Catalysed by UDP-N-acetylmuramate dehydrogenase: BXT84_10935.

dTDP-L-Rha biosynthesis, Glc-1P => dTDP-L-Rha (module M00793, complete in this genome)
(1) D-Glucose 1-phosphate => dTDP-glucose. dTTP + D-Glucose 1-phosphate <=> Diphosphate + dTDP-glucose (R02328, EC 2.7.7.24). Catalysed by glucose-1-phosphate thymidylyltransferase: BXT84_05450.
(2) dTDP-glucose => dTDP-4-oxo-6-deoxy-D-glucose. dTDP-glucose <=> dTDP-4-oxo-6-deoxy-D-glucose + H2O (R06513, EC 4.2.1.46). Catalysed by dTDP-glucose 4,6-dehydratase: BXT84_05460.
(3) dTDP-4-oxo-6-deoxy-D-glucose <=> dTDP-4-dehydro-beta-L-rhamnose (R06514, EC 5.1.3.13). Catalysed by dTDP-4-dehydrorhamnose 3,5-epimerase: BXT84_05455.
(4) dTDP-4-dehydro-beta-L-rhamnose => dTDP-L-rhamnose. dTDP-L-rhamnose + NADP+ <=> dTDP-4-dehydro-beta-L-rhamnose + NADPH + H+ (R02777, EC 1.1.1.133). Catalysed by dTDP-4-dehydrorhamnose reductase: BXT84_14760.

UDP-Glc biosynthesis, Glc => UDP-Glc (module M00549, complete in this genome)
(1) alpha-D-Glucose => alpha-D-Glucose 6-phosphate. ATP + alpha-D-Glucose <=> ADP + alpha-D-Glucose 6-phosphate (R01786, EC 2.7.1.2). Catalysed by glucokinase: BXT84_09145.
(2) alpha-D-Glucose 6-phosphate => D-Glucose 1-phosphate. D-Glucose 1-phosphate <=> alpha-D-Glucose 6-phosphate (R00959, EC 5.4.2.2). Catalysed by phosphomannomutase / phosphoglucomutase: BXT84_13110.
(3) D-Glucose 1-phosphate => UDP-glucose. UTP + D-Glucose 1-phosphate <=> Diphosphate + UDP-glucose (R00289, EC 2.7.7.9). Catalysed by UTP--glucose-1-phosphate uridylyltransferase: BXT84_01770.

GDP-Man biosynthesis, Fru-6P => GDP-Man (module M01000, complete in this genome)
(1) D-Fructose 6-phosphate <=> D-Mannose 6-phosphate. D-Mannose 6-phosphate <=> D-Fructose 6-phosphate (R00772, EC 5.3.1.8). Catalysed by mannose-6-phosphate isomerase: BXT84_13265.
(2) D-Mannose 6-phosphate <=> D-Mannose 1-phosphate (R01818, EC 5.4.2.8). Catalysed by phosphomannomutase / phosphoglucomutase: BXT84_13110.
(3) D-Mannose 1-phosphate => GDP-mannose. GTP + D-Mannose 1-phosphate <=> Diphosphate + GDP-mannose (R00885, EC 2.7.7.13). Catalysed by mannose-1-phosphate guanylyltransferase: BXT84_01765.

UDP-Gal biosynthesis, Gal => UDP-Gal (module M00554, complete in this genome)
(1) alpha-D-Galactose => alpha-D-Galactose 1-phosphate. ATP + alpha-D-Galactose <=> ADP + alpha-D-Galactose 1-phosphate (R01092, EC 2.7.1.6). Catalysed by galactokinase: BXT84_03270.
(2) alpha-D-Galactose 1-phosphate => UDP-alpha-D-galactose. UDP-glucose + alpha-D-Galactose 1-phosphate <=> D-Glucose 1-phosphate + UDP-alpha-D-galactose (R00955, EC 2.7.7.12). Catalysed by UDPglucose--hexose-1-phosphate uridylyltransferase: BXT84_03265.

UDP-ManNAc3NAcA biosynthesis, UDP-GlcNAc => UDP-ManNAc3NAcA (module M01035, partly present)
(1) UDP-N-acetyl-alpha-D-glucosamine => UDP-N-acetyl-2-amino-2-deoxy-D-glucuronate. UDP-N-acetyl-alpha-D-glucosamine + 2 NAD+ + H2O <=> UDP-N-acetyl-2-amino-2-deoxy-D-glucuronate + 2 NADH + 2 H+ (R00421, EC 1.1.1.136). Catalysed by UDP-N-acetyl-D-glucosamine dehydrogenase: BXT84_14990.
(2) UDP-N-acetyl-2-amino-2-deoxy-D-glucuronate => UDP-2-acetamido-2-deoxy-alpha-D-ribo-hex-3-uluronate. UDP-N-acetyl-2-amino-2-deoxy-D-glucuronate + NAD+ <=> UDP-2-acetamido-2-deoxy-alpha-D-ribo-hex-3-uluronate + NADH + H+ (R10140, EC 1.1.1.335). Catalysed by UDP-N-acetyl-2-amino-2-deoxyglucuronate dehydrogenase: BXT84_14985.
(3) UDP-2-acetamido-2-deoxy-alpha-D-ribo-hex-3-uluronate => UDP-2-acetamido-3-amino-2,3-dideoxy-alpha-D-glucuronate. Reaction R10141. No gene is listed for this step.
(4) UDP-2-acetamido-3-amino-2,3-dideoxy-alpha-D-glucuronate => UDP-2,3-diacetamido-2,3-dideoxy-alpha-D-glucuronate. Reaction R10100. No gene is listed for this step.
(5) UDP-2,3-diacetamido-2,3-dideoxy-alpha-D-glucuronate <=> UDP-2,3-diacetamido-2,3-dideoxy-alpha-D-mannuronate (R09600, EC 5.1.3.23). Catalysed by UDP-GlcNAc3NAcA epimerase: BXT84_14970.

UDP-Xyl/L-Ara biosynthesis, UDP-Glc => UDP-Xyl => UDP-L-Ala (module M00997, partly present)
(1) UDP-glucose => UDP-glucuronate. UDP-glucose + H2O + 2 NAD+ <=> UDP-glucuronate + 2 NADH + 2 H+ (R00286, EC 1.1.1.22). Catalysed by UDPglucose 6-dehydrogenase: BXT84_14835.
(2) UDP-glucuronate => UDP-D-xylose. UDP-glucuronate <=> UDP-D-xylose + CO2 (R01384, EC 4.1.1.35). Catalysed by UDP-glucuronate decarboxylase: BXT84_14840.
(3) UDP-D-xylose <=> UDP-L-arabinose. Reaction R01473. No gene is listed for this step.

Further reactions
1,6-Anhydro-N-acetyl-beta-muramate => N-Acetylmuramic acid 6-phosphate. ATP + 1,6-Anhydro-N-acetyl-beta-muramate + H2O <=> ADP + N-Acetylmuramic acid 6-phosphate (R12755, EC 2.7.1.170). Catalysed by anhydro-N-acetylmuramic acid kinase: BXT84_03105, BXT84_06120.
UDP-glucose <=> UDP-alpha-D-galactose (R00291, EC 5.1.3.2). Catalysed by UDP-glucose 4-epimerase: BXT84_08445, BXT84_14875.
alpha-D-Glucose 6-phosphate <=> D-Fructose 6-phosphate (R13199, EC 5.3.1.9). Catalysed by transaldolase / glucose-6-phosphate isomerase: BXT84_09135.
UDP-glucose => UDP-6-sulfoquinovose. UDP-glucose + Sulfite <=> UDP-6-sulfoquinovose + H2O (R05775, EC 3.13.1.1). Catalysed by UDP-sulfoquinovose synthase: BXT84_13275.

Modules complete in this genome
UDP-Glc biosynthesis, Glc => UDP-Glc (M00549)
UDP-Gal biosynthesis, Gal => UDP-Gal (M00554)
dTDP-L-Rha biosynthesis, Glc-1P => dTDP-L-Rha (M00793)
UDP-GlcNAc biosynthesis, prokaryotes, Fru-6P => UDP-GlcNAc (M00909)
UDP-MurNAc biosynthesis, Fru-6P => UDP-MurNAc (M00995)
GDP-Man biosynthesis, Fru-6P => GDP-Man (M01000)
